One subsystem of AGORA2 Cutibacterium acnes HL007PA1, a genome-scale metabolic model of Cutibacterium acnes HL007PA1, version 2.01: 12 reactions and 15 genes.

1. L-alanine dehydrogenase, EC 1.4.1.1
   L-alanine + H2O + NAD+ → H+ + NADH + Ammonium + Pyruvate  (cytosol)
   Genes: 765118.3.70.peg or 765118.3.1393.peg

2. D-alanine aminotransferase
   L-glutamate + Pyruvate ⇌ 2-Oxoglutarate + D-alanine  (cytosol)

3. Aspartate Transaminase, EC 2.6.1.1
   2-Oxoglutarate + L-aspartate ⇌ L-glutamate + Oxaloacetate  (cytosol)
   Genes: 765118.3.1713.peg or 765118.3.1714.peg
   Rhea 21827; KEGG R00355; MetaNetX MNXR96079

4. D-alanine--D-alanine ligase (EC 6.3.2.4)
   2 D-alanine + ATP → ADP + D-Alanyl-D-alanine + H+ + phosphate  (cytosol)
   MetaNetX MNXR614

5. Alanine Racemase, EC 5.1.1.1
   L-alanine ⇌ D-alanine  (cytosol)
   Genes: 765118.3.82.peg
   Rhea 20252; KEGG R00401; MetaNetX MNXR95693

6. N-Acetyl-L-Aspartate Amidohydrolase, EC 3.5.1.15
   N-acetyl-L-aspartate(2-) + H2O → Acetate + L-aspartate  (cytosol)
   Genes: HMPREF9616_RS02925 or WP_002515543.1
   MetaNetX MNXR101806

7. Argininosuccinate Synthase, EC 6.3.4.5
   L-aspartate + ATP + L-citrulline → AMP + N(omega)-(L-Arginino)succinate + H+ + Diphosphate  (cytosol)
   Genes: 765118.3.918_23.peg
   Rhea 10935; KEGG R01954; MetaNetX MNXR95949

8. Argininosuccinate Lyase, EC 4.3.2.1
   N(omega)-(L-Arginino)succinate ⇌ L-arginine + Fumarate  (cytosol)
   Genes: 765118.3.2367_26.peg or 765118.3.765_25.peg
   Rhea 24023; KEGG R01086; MetaNetX MNXR95948

9. Asparagine Synthase (Glutamine-Hydrolysing), EC 6.3.5.4
   L-aspartate + ATP + L-glutamine + H2O → AMP + L-asparagine + L-glutamate + H+ + Diphosphate  (cytosol)
   Rhea 12231; KEGG R00578; MetaNetX MNXR96059

10. L-Asparagine:hydroxylamine gamma-aspartyltransferase
   L-asparagine + H+ + Hydroxylamine ⇌ L-Aspartylhydroxamate + Ammonium  (cytosol)
   Genes: WP_032496889.1 or WP_002516561.1

11. L-Asparagine Amidohydrolase / Cyanoamino Acid Metabolism / Nitrogen Metabolism Ec:3.5.1.1 Ec:3.5.1.38
   L-asparagine + H2O → L-aspartate + Ammonium  (cytosol)
   Genes: 765118.3.559_16.peg
   MetaNetX MNXR81754

12. L-aspartase, EC 4.3.1.1
   L-aspartate → Fumarate + Ammonium  (cytosol)
   Genes: HMPREF9616_RS10345 or WP_002548085.1
   Rhea 16604; KEGG R00490; MetaNetX MNXR96099

Genes: 765118.3.70.peg, 765118.3.1393.peg, 765118.3.82.peg, 765118.3.2367_26.peg, 765118.3.765_25.peg, 765118.3.918_23.peg, HMPREF9616_RS10345, WP_002548085.1, 765118.3.1713.peg, 765118.3.1714.peg, WP_032496889.1, WP_002516561.1, HMPREF9616_RS02925, WP_002515543.1, 765118.3.559_16.peg

Subsystem: Alanine and aspartate metabolism